# Biosynthesis of amino acids - Paramagnetospirillum magneticum
KEGG pathway mag01230
Organism: Paramagnetospirillum magneticum (Prokaryotes > Bacteria > Alphaproteobacteria > Paramagnetospirillum)
The steps and any description are KEGG's general ones. This genome's genes are matched to them by orthology.
Class: Pathway map

This map presents a modular architecture of the biosynthesis pathways of twenty amino acids, which may be viewed as consisting of the core part and its extensions. The core part is the KEGG module for conversion of three-carbon compounds from glyceraldehyde-3P to pyruvate, together with the pathways around serine and glycine. This KEGG module is the most conserved one in the KEGG MODULE database and is found in almost all the completely sequenced genomes. The extensions are the pathways containing the reaction modules RM001, RM033, RM032, and RM002 for biosynthesis of branched-chain amino acids (left) and basic amino acids (bottom), and the pathways for biosynthesis of histidine and aromatic amino acids (top right). It is interesting to note that the so-called essential amino acids that cannot be synthesized in human and other organisms generally appear in these extensions. Furthermore, the bottom extension of basic amino acids appears to be most divergent containing multiple pathways for lysine biosynthesis and multiple gene sets for arginine biosynthesis.

Valine/isoleucine biosynthesis, pyruvate => valine / 2-oxobutanoate => isoleucine (module M00019, complete in this genome):
(1) Pyruvate => (S)-2-Acetolactate. (S)-2-Acetolactate + CO2 <=> 2 Pyruvate (R00226, EC 2.2.1.6). Catalysed by acetolactate synthase I/II/III large subunit: amb0792, amb2550, amb3507; acetolactate synthase I/III small subunit: amb3508.
(2) (S)-2-Acetolactate <=> 3-Hydroxy-3-methyl-2-oxobutanoic acid (R05071, EC 1.1.1.86). Catalysed by ketol-acid reductoisomerase: amb3509.
(3) 3-Hydroxy-3-methyl-2-oxobutanoic acid => (R)-2,3-Dihydroxy-3-methylbutanoate. (R)-2,3-Dihydroxy-3-methylbutanoate + NADP+ <=> 3-Hydroxy-3-methyl-2-oxobutanoic acid + NADPH + H+ (R04440, EC 1.1.1.86). Catalysed by ketol-acid reductoisomerase: amb3509.
* Alternative to steps 2-3: (S)-2-Acetolactate => (R)-2,3-Dihydroxy-3-methylbutanoate. (R)-2,3-Dihydroxy-3-methylbutanoate + NADP+ <=> (S)-2-Acetolactate + NADPH + H+ (R04439, EC 1.1.1.86). Catalysed by ketol-acid reductoisomerase: amb3509.
(4) (R)-2,3-Dihydroxy-3-methylbutanoate => 3-Methyl-2-oxobutanoic acid. (R)-2,3-Dihydroxy-3-methylbutanoate <=> 3-Methyl-2-oxobutanoic acid + H2O (R04441, EC 4.2.1.9). Catalysed by dihydroxy-acid dehydratase: amb2536.
(5) 3-Methyl-2-oxobutanoic acid <=> L-Valine. L-Valine + 2-Oxoglutarate <=> 3-Methyl-2-oxobutanoic acid + L-Glutamate (R01214, EC 2.6.1.42). Catalysed by branched-chain amino acid aminotransferase: amb0551.
(6) New starting compound: 2-Oxobutanoate => (S)-2-Aceto-2-hydroxybutanoate. Pyruvate + 2-Oxobutanoate <=> (S)-2-Aceto-2-hydroxybutanoate + CO2 (R08648, EC 2.2.1.6). Catalysed by acetolactate synthase I/II/III large subunit: amb0792, amb2550, amb3507; acetolactate synthase I/III small subunit: amb3508.
(7) (S)-2-Aceto-2-hydroxybutanoate <=> (R)-3-Hydroxy-3-methyl-2-oxopentanoate (R05069, EC 1.1.1.86). Catalysed by ketol-acid reductoisomerase: amb3509.
(8) (R)-3-Hydroxy-3-methyl-2-oxopentanoate => (R)-2,3-Dihydroxy-3-methylpentanoate. (R)-2,3-Dihydroxy-3-methylpentanoate + NADP+ <=> (R)-3-Hydroxy-3-methyl-2-oxopentanoate + NADPH + H+ (R05068, EC 1.1.1.86). Catalysed by ketol-acid reductoisomerase: amb3509.
(9) (R)-2,3-Dihydroxy-3-methylpentanoate => (S)-3-Methyl-2-oxopentanoic acid. (R)-2,3-Dihydroxy-3-methylpentanoate <=> (S)-3-Methyl-2-oxopentanoic acid + H2O (R05070, EC 4.2.1.9). Catalysed by dihydroxy-acid dehydratase: amb2536.
(10) (S)-3-Methyl-2-oxopentanoic acid <=> L-Isoleucine. L-Isoleucine + 2-Oxoglutarate <=> (S)-3-Methyl-2-oxopentanoic acid + L-Glutamate (R02199, EC 2.6.1.42). Catalysed by branched-chain amino acid aminotransferase: amb0551.

Histidine biosynthesis, PRPP => histidine (module M00026, complete in this genome):
(1) 5-Phospho-alpha-D-ribose 1-diphosphate => 1-(5-Phospho-D-ribosyl)-ATP. 1-(5-Phospho-D-ribosyl)-ATP + Diphosphate <=> ATP + 5-Phospho-alpha-D-ribose 1-diphosphate (R01071, EC 2.4.2.17). Catalysed by ATP phosphoribosyltransferase: amb3343; ATP phosphoribosyltransferase regulatory subunit: amb3191.
(2) 1-(5-Phospho-D-ribosyl)-ATP => Phosphoribosyl-AMP. 1-(5-Phospho-D-ribosyl)-ATP + H2O <=> Phosphoribosyl-AMP + Diphosphate (R04035, EC 3.6.1.31). Catalysed by phosphoribosyl-ATP pyrophosphohydrolase: amb4530.
(3) Phosphoribosyl-AMP => 5-(5-Phospho-D-ribosylaminoformimino)-1-(5-phosphoribosyl)-imidazole-4-carboxamide. Phosphoribosyl-AMP + H2O <=> 5-(5-Phospho-D-ribosylaminoformimino)-1-(5-phosphoribosyl)-imidazole-4-carboxamide (R04037, EC 3.5.4.19). Catalysed by phosphoribosyl-AMP cyclohydrolase: amb2307.
(4) 5-(5-Phospho-D-ribosylaminoformimino)-1-(5-phosphoribosyl)-imidazole-4-carboxamide <=> N-(5'-Phospho-D-1'-ribulosylformimino)-5-amino-1-(5''-phospho-D-ribosyl)-4-imidazolecarboxamide (R04640, EC 5.3.1.16). Catalysed by phosphoribosylformimino-5-aminoimidazole carboxamide ribotide isomerase: amb4532.
(5) N-(5'-Phospho-D-1'-ribulosylformimino)-5-amino-1-(5''-phospho-D-ribosyl)-4-imidazolecarboxamide => D-erythro-1-(Imidazol-4-yl)glycerol 3-phosphate. N-(5'-Phospho-D-1'-ribulosylformimino)-5-amino-1-(5''-phospho-D-ribosyl)-4-imidazolecarboxamide + L-Glutamine <=> D-erythro-1-(Imidazol-4-yl)glycerol 3-phosphate + 1-(5'-Phosphoribosyl)-5-amino-4-imidazolecarboxamide + L-Glutamate (R04558, EC 4.3.2.10). Catalysed by imidazole glycerol-phosphate synthase subunit HisF: amb4531; imidazole glycerol-phosphate synthase subunit HisH: amb4533.
(6) D-erythro-1-(Imidazol-4-yl)glycerol 3-phosphate => 3-(Imidazol-4-yl)-2-oxopropyl phosphate. D-erythro-1-(Imidazol-4-yl)glycerol 3-phosphate <=> 3-(Imidazol-4-yl)-2-oxopropyl phosphate + H2O (R03457, EC 4.2.1.19). Catalysed by imidazoleglycerol-phosphate dehydratase: amb4534.
(7) 3-(Imidazol-4-yl)-2-oxopropyl phosphate => L-Histidinol phosphate. L-Histidinol phosphate + 2-Oxoglutarate <=> 3-(Imidazol-4-yl)-2-oxopropyl phosphate + L-Glutamate (R03243, EC 2.6.1.9). Catalysed by histidinol-phosphate aminotransferase: amb0130, amb3974.
(8) L-Histidinol phosphate => L-Histidinol. L-Histidinol phosphate + H2O <=> L-Histidinol + Orthophosphate (R03013, EC 3.1.3.15). Catalysed by histidinol-phosphatase: amb4169.
(9) L-Histidinol => L-Histidinal. L-Histidinol + NAD+ <=> L-Histidinal + NADH + H+ (R03012, EC 1.1.1.23). Catalysed by histidinol dehydrogenase: amb3342.
(10) L-Histidinal => L-Histidine. L-Histidinal + H2O + NAD+ <=> L-Histidine + NADH + H+ (R01163, EC 1.1.1.23). Catalysed by histidinol dehydrogenase: amb3342.

Shikimate pathway, phosphoenolpyruvate + erythrose-4P => chorismate (module M00022, complete in this genome):
(1) Phosphoenolpyruvate + D-Erythrose 4-phosphate => 2-Dehydro-3-deoxy-D-arabino-heptonate 7-phosphate. Phosphoenolpyruvate + D-Erythrose 4-phosphate + H2O <=> 2-Dehydro-3-deoxy-D-arabino-heptonate 7-phosphate + Orthophosphate (R01826, EC 2.5.1.54). Catalysed by 3-deoxy-7-phosphoheptulonate synthase: amb1219.
(2) 2-Dehydro-3-deoxy-D-arabino-heptonate 7-phosphate => 3-Dehydroquinate. 2-Dehydro-3-deoxy-D-arabino-heptonate 7-phosphate <=> 3-Dehydroquinate + Orthophosphate (R03083, EC 4.2.3.4). Catalysed by 3-dehydroquinate synthase: amb0135, amb3925.
(3) 3-Dehydroquinate => 3-Dehydroshikimate. 3-Dehydroquinate <=> 3-Dehydroshikimate + H2O (R03084, EC 4.2.1.10). Catalysed by 3-dehydroquinate dehydratase II: amb2706.
(4) 3-Dehydroshikimate => Shikimate. Shikimate + NADP+ <=> 3-Dehydroshikimate + NADPH + H+ (R02413, EC 1.1.1.25). Catalysed by shikimate dehydrogenase: amb4547.
(5) Shikimate => Shikimate 3-phosphate. ATP + Shikimate <=> ADP + Shikimate 3-phosphate (R02412, EC 2.7.1.71). Catalysed by shikimate kinase: amb3926.
(6) Shikimate 3-phosphate => 5-O-(1-Carboxyvinyl)-3-phosphoshikimate. Phosphoenolpyruvate + Shikimate 3-phosphate <=> Orthophosphate + 5-O-(1-Carboxyvinyl)-3-phosphoshikimate (R03460, EC 2.5.1.19). Catalysed by 3-phosphoshikimate 1-carboxyvinyltransferase: amb4263.
(7) 5-O-(1-Carboxyvinyl)-3-phosphoshikimate => Chorismate. 5-O-(1-Carboxyvinyl)-3-phosphoshikimate <=> Chorismate + Orthophosphate (R01714, EC 4.2.3.5). Catalysed by chorismate synthase: amb1590.

Tryptophan biosynthesis, chorismate => tryptophan (module M00023, complete in this genome):
(1) Chorismate => Anthranilate. Chorismate + Ammonia <=> Anthranilate + Pyruvate + H2O (R00985, EC 4.1.3.27). Catalysed by anthranilate synthase component I: amb1813; anthranilate synthase component II: amb2861. Alternatively: Chorismate + L-Glutamine <=> Anthranilate + Pyruvate + L-Glutamate (R00986, EC 4.1.3.27). Catalysed by anthranilate synthase component I: amb1813; anthranilate synthase component II: amb2861.
(2) Anthranilate => N-(5-Phospho-D-ribosyl)anthranilate. N-(5-Phospho-D-ribosyl)anthranilate + Diphosphate <=> Anthranilate + 5-Phospho-alpha-D-ribose 1-diphosphate (R01073, EC 2.4.2.18). Catalysed by anthranilate phosphoribosyltransferase: amb2862.
(3) N-(5-Phospho-D-ribosyl)anthranilate <=> 1-(2-Carboxyphenylamino)-1-deoxy-D-ribulose 5-phosphate (R03509, EC 5.3.1.24). Catalysed by phosphoribosylanthranilate isomerase: amb4001.
(4) 1-(2-Carboxyphenylamino)-1-deoxy-D-ribulose 5-phosphate => Indoleglycerol phosphate. 1-(2-Carboxyphenylamino)-1-deoxy-D-ribulose 5-phosphate <=> Indoleglycerol phosphate + CO2 + H2O (R03508, EC 4.1.1.48). Catalysed by indole-3-glycerol phosphate synthase: amb2863.
(5) Indoleglycerol phosphate => L-Tryptophan. L-Serine + Indoleglycerol phosphate <=> L-Tryptophan + D-Glyceraldehyde 3-phosphate + H2O (R02722, EC 4.2.1.20). Catalysed by tryptophan synthase alpha chain: amb4011; tryptophan synthase beta chain: amb4010; tryptophan synthase beta chain: amb1787.

Ornithine biosynthesis, glutamate => ornithine (module M00028, complete in this genome):
(1) L-Glutamate => N-Acetyl-L-glutamate. Acetyl-CoA + L-Glutamate <=> CoA + N-Acetyl-L-glutamate (R00259, EC 2.3.1.1). Catalysed by glutamate N-acetyltransferase / amino-acid N-acetyltransferase: amb0510.
(2) N-Acetyl-L-glutamate => N-Acetyl-L-glutamate 5-phosphate. ATP + N-Acetyl-L-glutamate <=> ADP + N-Acetyl-L-glutamate 5-phosphate (R02649, EC 2.7.2.8). Catalysed by acetylglutamate kinase: amb4358.
(3) N-Acetyl-L-glutamate 5-phosphate => N-Acetyl-L-glutamate 5-semialdehyde. N-Acetyl-L-glutamate 5-semialdehyde + Orthophosphate + NADP+ <=> N-Acetyl-L-glutamate 5-phosphate + NADPH + H+ (R03443, EC 1.2.1.38). Catalysed by N-acetyl-gamma-glutamyl-phosphate reductase: amb1793.
(4) N-Acetyl-L-glutamate 5-semialdehyde => N-Acetylornithine. N-Acetylornithine + 2-Oxoglutarate <=> N-Acetyl-L-glutamate 5-semialdehyde + L-Glutamate (R02283, EC 2.6.1.11). Catalysed by acetylornithine/N-succinyldiaminopimelate aminotransferase: amb0316, amb0812.
(5) N-Acetylornithine => L-Ornithine. N-Acetylornithine + H2O <=> Acetate + L-Ornithine (R00669, EC 3.5.1.16). Catalysed by acetylornithine deacetylase: amb2375. Alternatively: N-Acetylornithine + L-Glutamate <=> L-Ornithine + N-Acetyl-L-glutamate (R02282, EC 2.3.1.35). Catalysed by glutamate N-acetyltransferase / amino-acid N-acetyltransferase: amb0510.

Glycolysis, core module involving three-carbon compounds (module M00002, complete in this genome):
(1) Glycerone phosphate <=> D-Glyceraldehyde 3-phosphate. D-Glyceraldehyde 3-phosphate <=> Glycerone phosphate (R01015, EC 5.3.1.1). Catalysed by triosephosphate isomerase (TIM): amb1819.
(2) D-Glyceraldehyde 3-phosphate <=> 3-Phospho-D-glyceroyl phosphate. D-Glyceraldehyde 3-phosphate + Orthophosphate + NAD+ <=> 3-Phospho-D-glyceroyl phosphate + NADH + H+ (R01061, EC 1.2.1.12). Catalysed by glyceraldehyde 3-phosphate dehydrogenase (phosphorylating): amb0512.
(3) 3-Phospho-D-glyceroyl phosphate <=> 3-Phospho-D-glycerate. ATP + 3-Phospho-D-glycerate <=> ADP + 3-Phospho-D-glyceroyl phosphate (R01512, EC 2.7.2.3). Catalysed by phosphoglycerate kinase: amb0513.
(4) 3-Phospho-D-glycerate <=> 2-Phospho-D-glycerate. 2-Phospho-D-glycerate <=> 3-Phospho-D-glycerate (R01518, EC 5.4.2.11, 5.4.2.12). Catalysed by 2,3-bisphosphoglycerate-dependent phosphoglycerate mutase: amb1531; 2,3-bisphosphoglycerate-independent phosphoglycerate mutase: amb0305.
(5) 2-Phospho-D-glycerate <=> Phosphoenolpyruvate. 2-Phospho-D-glycerate <=> Phosphoenolpyruvate + H2O (R00658, EC 4.2.1.11). Catalysed by enolase 1/2/3: amb1823.
(6) Phosphoenolpyruvate => Pyruvate. ATP + Pyruvate <=> ADP + Phosphoenolpyruvate (R00200, EC 2.7.1.40). Catalysed by pyruvate kinase: amb1555, amb3174.

Threonine biosynthesis, aspartate => homoserine => threonine (module M00018, complete in this genome):
(1) L-Aspartate => 4-Phospho-L-aspartate. ATP + L-Aspartate <=> ADP + 4-Phospho-L-aspartate (R00480, EC 2.7.2.4). Catalysed by aspartate kinase: amb1612.
(2) 4-Phospho-L-aspartate => L-Aspartate 4-semialdehyde. L-Aspartate 4-semialdehyde + Orthophosphate + NADP+ <=> 4-Phospho-L-aspartate + NADPH + H+ (R02291, EC 1.2.1.11). Catalysed by aspartate-semialdehyde dehydrogenase: amb0587.
(3) L-Aspartate 4-semialdehyde => L-Homoserine. L-Homoserine + NAD+ <=> L-Aspartate 4-semialdehyde + NADH + H+ (R01773, EC 1.1.1.3). Catalysed by homoserine dehydrogenase: amb3728. Alternatively: L-Homoserine + NADP+ <=> L-Aspartate 4-semialdehyde + NADPH + H+ (R01775, EC 1.1.1.3). Catalysed by homoserine dehydrogenase: amb3728.
(4) L-Homoserine => O-Phospho-L-homoserine. ATP + L-Homoserine <=> ADP + O-Phospho-L-homoserine (R01771, EC 2.7.1.39). Catalysed by homoserine kinase type II: amb0763.
(5) O-Phospho-L-homoserine => L-Threonine. O-Phospho-L-homoserine + H2O <=> L-Threonine + Orthophosphate (R01466, EC 4.2.3.1). Catalysed by threonine synthase: amb3388.

Serine biosynthesis, glycerate-3P => serine (module M00020, complete in this genome):
(1) 3-Phospho-D-glycerate <=> 3-Phosphonooxypyruvate. 3-Phospho-D-glycerate + NAD+ <=> 3-Phosphonooxypyruvate + NADH + H+ (R01513, EC 1.1.1.95). Catalysed by D-3-phosphoglycerate dehydrogenase / 2-oxoglutarate reductase: amb3193.
(2) 3-Phosphonooxypyruvate <=> O-Phospho-L-serine. O-Phospho-L-serine + 2-Oxoglutarate <=> 3-Phosphonooxypyruvate + L-Glutamate (R04173, EC 2.6.1.52). Catalysed by phosphoserine aminotransferase: amb3194.
(3) O-Phospho-L-serine => L-Serine. O-Phospho-L-serine + H2O <=> L-Serine + Orthophosphate (R00582, EC 3.1.3.3). Catalysed by phosphoserine phosphatase: amb3479.

Citrate cycle, first carbon oxidation, oxaloacetate => 2-oxoglutarate (module M00010, complete in this genome):
(1) Oxaloacetate + Acetyl-CoA => Citrate. Citrate + CoA <=> Acetyl-CoA + H2O + Oxaloacetate (R00351, EC 2.3.3.1). Catalysed by citrate synthase: amb2804.
(2) Citrate => Isocitrate. Citrate <=> cis-Aconitate + H2O (R01325, EC 4.2.1.3). Catalysed by aconitate hydratase 2 / 2-methylisocitrate dehydratase: amb4400; aconitate hydratase A / 2-methylisocitrate dehydratase: amb3651. Then: Isocitrate <=> cis-Aconitate + H2O (R01900, EC 4.2.1.3). Catalysed by aconitate hydratase 2 / 2-methylisocitrate dehydratase: amb4400; aconitate hydratase A / 2-methylisocitrate dehydratase: amb3651. Alternatively: Citrate <=> Isocitrate (R01324, EC 4.2.1.3). Catalysed by aconitate hydratase 2 / 2-methylisocitrate dehydratase: amb4400; aconitate hydratase A / 2-methylisocitrate dehydratase: amb3651.
(3) Isocitrate => 2-Oxoglutarate. Isocitrate + NADP+ <=> Oxalosuccinate + NADPH + H+ (R01899, EC 1.1.1.42). Catalysed by isocitrate dehydrogenase: amb0607, amb0608. Then: Oxalosuccinate <=> 2-Oxoglutarate + CO2 (R00268, EC 1.1.1.42). Catalysed by isocitrate dehydrogenase: amb0607, amb0608. Alternatively: Isocitrate + NADP+ <=> 2-Oxoglutarate + CO2 + NADPH + H+ (R00267, EC 1.1.1.42). Catalysed by isocitrate dehydrogenase: amb0607, amb0608.

Proline biosynthesis, glutamate => proline (module M00015, complete in this genome):
(1) L-Glutamate => L-Glutamyl 5-phosphate. ATP + L-Glutamate <=> ADP + L-Glutamyl 5-phosphate (R00239, EC 2.7.2.11). Catalysed by glutamate 5-kinase: amb4080.
(2) L-Glutamyl 5-phosphate => L-Glutamate 5-semialdehyde. L-Glutamate 5-semialdehyde + Orthophosphate + NADP+ <=> L-Glutamyl 5-phosphate + NADPH + H+ (R03313, EC 1.2.1.41). Catalysed by glutamate-5-semialdehyde dehydrogenase: amb4082.
(3) L-Glutamate 5-semialdehyde => (S)-1-Pyrroline-5-carboxylate. L-Glutamate 5-semialdehyde <=> (S)-1-Pyrroline-5-carboxylate + H2O (R03314). Non-enzymatic.
(4) (S)-1-Pyrroline-5-carboxylate => L-Proline. L-Proline + NADP+ <=> (S)-1-Pyrroline-5-carboxylate + NADPH + H+ (R01251, EC 1.5.1.2). Catalysed by pyrroline-5-carboxylate reductase: amb0545.

Arginine biosynthesis, ornithine => arginine (module M00844, complete in this genome):
(1) Carbamoyl phosphate + L-Ornithine => L-Citrulline. Carbamoyl phosphate + L-Ornithine <=> Orthophosphate + L-Citrulline (R01398, EC 2.1.3.3). Catalysed by ornithine carbamoyltransferase: amb0317.
(2) L-Citrulline + L-Aspartate => N-(L-Arginino)succinate. ATP + L-Citrulline + L-Aspartate <=> AMP + Diphosphate + N-(L-Arginino)succinate (R01954, EC 6.3.4.5). Catalysed by argininosuccinate synthase: amb1125.
(3) N-(L-Arginino)succinate => L-Arginine + Fumarate. N-(L-Arginino)succinate <=> Fumarate + L-Arginine (R01086, EC 4.3.2.1). Catalysed by argininosuccinate lyase: amb4489.

Cysteine biosynthesis, serine => cysteine (module M00021, complete in this genome):
(1) L-Serine => O-Acetyl-L-serine. L-Serine + Acetyl-CoA <=> O-Acetyl-L-serine + CoA (R00586, EC 2.3.1.30). Catalysed by serine O-acetyltransferase: amb1852, amb3031.
(2) O-Acetyl-L-serine + Hydrogen sulfide => L-Cysteine. O-Acetyl-L-serine + Hydrogen sulfide <=> L-Cysteine + Acetate (R00897, EC 2.5.1.47). Catalysed by cysteine synthase: amb0199, amb1300.

Lysine biosynthesis, succinyl-DAP pathway, aspartate => lysine (module M00016, partly present):
(1) L-Aspartate => 4-Phospho-L-aspartate. Reaction R00480 (amb1612), as in step 1 of module M00018.
(2) 4-Phospho-L-aspartate => L-Aspartate 4-semialdehyde. Reaction R02291 (amb0587), as in step 2 of module M00018.
(3) L-Aspartate 4-semialdehyde => (2S,4S)-4-Hydroxy-2,3,4,5-tetrahydrodipicolinate. L-Aspartate 4-semialdehyde + Pyruvate <=> (2S,4S)-4-Hydroxy-2,3,4,5-tetrahydrodipicolinate + H2O (R10147, EC 4.3.3.7). Catalysed by 4-hydroxy-tetrahydrodipicolinate synthase: amb2289, amb2543.
(4) (2S,4S)-4-Hydroxy-2,3,4,5-tetrahydrodipicolinate => 2,3,4,5-Tetrahydrodipicolinate. Reaction R04198 or R04199. No gene is listed for this step.
(5) 2,3,4,5-Tetrahydrodipicolinate => N-Succinyl-2-L-amino-6-oxoheptanedioate. Succinyl-CoA + 2,3,4,5-Tetrahydrodipicolinate + H2O <=> CoA + N-Succinyl-2-L-amino-6-oxoheptanedioate (R04365, EC 2.3.1.117). Catalysed by 2,3,4,5-tetrahydropyridine-2,6-dicarboxylate N-succinyltransferase: amb3873.
(6) N-Succinyl-2-L-amino-6-oxoheptanedioate => N-Succinyl-LL-2,6-diaminoheptanedioate. N-Succinyl-LL-2,6-diaminoheptanedioate + 2-Oxoglutarate <=> N-Succinyl-2-L-amino-6-oxoheptanedioate + L-Glutamate (R04475, EC 2.6.1.17). Catalysed by acetylornithine/N-succinyldiaminopimelate aminotransferase: amb0316, amb0812; N-succinyldiaminopimelate aminotransferase: amb0694.
(7) N-Succinyl-LL-2,6-diaminoheptanedioate => LL-2,6-Diaminoheptanedioate. N-Succinyl-LL-2,6-diaminoheptanedioate + H2O <=> Succinate + LL-2,6-Diaminoheptanedioate (R02734, EC 3.5.1.18). Catalysed by succinyl-diaminopimelate desuccinylase: amb3874.
(8) LL-2,6-Diaminoheptanedioate <=> meso-2,6-Diaminoheptanedioate (R02735, EC 5.1.1.7). Catalysed by diaminopimelate epimerase: amb0215.
(9) meso-2,6-Diaminoheptanedioate => L-Lysine. meso-2,6-Diaminoheptanedioate <=> L-Lysine + CO2 (R00451, EC 4.1.1.20). Catalysed by diaminopimelate decarboxylase: amb4491.

Methionine biosynthesis, aspartate => homoserine => methionine (module M00017, partly present):
(1) L-Aspartate => 4-Phospho-L-aspartate. Reaction R00480 (amb1612), as in step 1 of module M00018.
(2) 4-Phospho-L-aspartate => L-Aspartate 4-semialdehyde. Reaction R02291 (amb0587), as in step 2 of module M00018.
(3) L-Aspartate 4-semialdehyde => L-Homoserine. Reaction R01773 (amb3728), as in step 3 of module M00018. Alternatively: Reaction R01775 (amb3728), as in step 3 of module M00018.
(4) L-Homoserine => O-Succinyl-L-homoserine. Succinyl-CoA + L-Homoserine <=> CoA + O-Succinyl-L-homoserine (R01777, EC 2.3.1.46). Catalysed by homoserine O-acetyltransferase/O-succinyltransferase: amb3972.
(5) O-Succinyl-L-homoserine => L-Cystathionine. Reaction R03260. No gene is listed for this step.
(6) From the product of step 3: L-Homoserine => O-Phospho-L-homoserine. Reaction R01771 (amb0763), as in step 4 of module M00018.
(7) O-Phospho-L-homoserine => L-Cystathionine. Reaction R13363. No gene is listed for this step.
(8) L-Cystathionine => L-Homocysteine. L-Cystathionine + H2O <=> L-Homocysteine + Ammonia + Pyruvate (R01286, EC 4.4.1.13). Catalysed by cysteine-S-conjugate beta-lyase: amb1294.
(9) L-Homocysteine => L-Methionine. 5-Methyltetrahydrofolate + L-Homocysteine <=> Tetrahydrofolate + L-Methionine (R00946, EC 2.1.1.13). Catalysed by 5-methyltetrahydrofolate--homocysteine methyltransferase: amb0429.

Pentose phosphate pathway, non-oxidative phase, fructose-6P => ribose-5P (module M00007, partly present):
(1) D-Fructose 6-phosphate + D-Glyceraldehyde 3-phosphate <=> D-Erythrose 4-phosphate + D-Xylulose 5-phosphate (R01067, EC 2.2.1.1). Catalysed by transketolase: amb0066, amb0067, amb1381.
(2) D-Erythrose 4-phosphate + D-Fructose 6-phosphate <=> Sedoheptulose 7-phosphate + D-Glyceraldehyde 3-phosphate. Reaction R08575. No gene is listed for this step.
(3) Sedoheptulose 7-phosphate + D-Glyceraldehyde 3-phosphate <=> D-Ribose 5-phosphate + D-Xylulose 5-phosphate (R01641, EC 2.2.1.1). Catalysed by transketolase: amb0066, amb0067, amb1381.
(4) D-Xylulose 5-phosphate <=> D-Ribulose 5-phosphate. D-Ribulose 5-phosphate <=> D-Xylulose 5-phosphate (R01529, EC 5.1.3.1). Catalysed by ribulose-phosphate 3-epimerase: amb1379.
(5) D-Ribulose 5-phosphate <=> D-Ribose 5-phosphate. D-Ribose 5-phosphate <=> D-Ribulose 5-phosphate (R01056, EC 5.3.1.6). Catalysed by ribose 5-phosphate isomerase B: amb2338.

Isoleucine biosynthesis, pyruvate => 2-oxobutanoate (module M00535, partly present):
(1) Pyruvate => (R)-2-Methylmalate. Reaction R07399. No gene is listed for this step.
(2) (R)-2-Methylmalate => 2-Methylmaleate. (R)-2-Methylmalate <=> 2-Methylmaleate + H2O (R03896, EC 4.2.1.35). Catalysed by 3-isopropylmalate/(R)-2-methylmalate dehydratase large subunit: amb4067; 3-isopropylmalate/(R)-2-methylmalate dehydratase small subunit: amb4068.
(3) 2-Methylmaleate => D-erythro-3-Methylmalate. 2-Methylmaleate + H2O <=> D-erythro-3-Methylmalate (R03898, EC 4.2.1.35). Catalysed by 3-isopropylmalate/(R)-2-methylmalate dehydratase large subunit: amb4067; 3-isopropylmalate/(R)-2-methylmalate dehydratase small subunit: amb4068.
(4) D-erythro-3-Methylmalate => 2-Oxobutanoate. 2-Oxobutanoate + CO2 + NADH + H+ <=> D-erythro-3-Methylmalate + NAD+ (R00994, EC 1.1.1.85). Catalysed by 3-isopropylmalate dehydrogenase: amb4069.

Tyrosine biosynthesis, chorismate => arogenate => tyrosine (module M00040, partly present):
(1) Chorismate <=> Prephenate (R01715, EC 5.4.99.5). Catalysed by chorismate mutase / prephenate dehydratase: amb3973.
(2) Prephenate => L-Arogenate. Reaction R01731. No gene is listed for this step.
(3) L-Arogenate => L-Tyrosine. L-Arogenate + NAD+ <=> L-Tyrosine + CO2 + NADH + H+ (R00732, EC 1.3.1.43). Catalysed by cyclohexadieny/prephenate dehydrogenase: amb3975.

Formaldehyde assimilation, ribulose monophosphate pathway (module M00345, partly present):
(1) D-Ribulose 5-phosphate + Formaldehyde <=> D-arabino-Hex-3-ulose 6-phosphate. Reaction R05338. No gene is listed for this step.
(2) D-arabino-Hex-3-ulose 6-phosphate <=> D-Fructose 6-phosphate. Reaction R05339. No gene is listed for this step.
(3) D-Fructose 6-phosphate <=> D-Fructose 1,6-bisphosphate. ATP + D-Fructose 6-phosphate <=> ADP + D-Fructose 1,6-bisphosphate (R00756, EC 2.7.1.11). Catalysed by ATP-dependent phosphofructokinase / diphosphate-dependent phosphofructokinase: amb2301, amb4075.
(4) D-Fructose 1,6-bisphosphate <=> D-Glyceraldehyde 3-phosphate. D-Fructose 1,6-bisphosphate <=> Glycerone phosphate + D-Glyceraldehyde 3-phosphate (R01068, EC 4.1.2.13). Catalysed by fructose-bisphosphate aldolase, class II: amb1380.

Further reactions:
* N-Acetyl-L-citrulline => L-Citrulline. N-Acetyl-L-citrulline + H2O <=> Acetate + L-Citrulline (R09107, EC 3.5.1.16). Catalysed by acetylornithine deacetylase: amb2375.
* L-Methionine => S-Adenosyl-L-methionine. Orthophosphate + Diphosphate + S-Adenosyl-L-methionine <=> ATP + L-Methionine + H2O (R00177, EC 2.5.1.6). Catalysed by S-adenosylmethionine synthetase: amb4469.
* Prephenate => Phenylpyruvate. Prephenate <=> Phenylpyruvate + H2O + CO2 (R01373, EC 4.2.1.51). Catalysed by prephenate dehydratase: amb4167; chorismate mutase / prephenate dehydratase: amb3973.
* Phenylpyruvate => L-Phenylalanine. L-Phenylalanine + 2-Oxoglutarate <=> Phenylpyruvate + L-Glutamate (R00694, EC 2.6.1.1, 2.6.1.9). Catalysed by aspartate aminotransferase: amb0555; histidinol-phosphate aminotransferase: amb0130, amb3974.
* Prephenate => 3-(4-Hydroxyphenyl)pyruvate. Prephenate + NAD+ <=> 3-(4-Hydroxyphenyl)pyruvate + CO2 + NADH + H+ (R01728, EC 1.3.1.12). Catalysed by cyclohexadieny/prephenate dehydrogenase: amb3975.
* 3-(4-Hydroxyphenyl)pyruvate => L-Tyrosine. L-Tyrosine + 2-Oxoglutarate <=> 3-(4-Hydroxyphenyl)pyruvate + L-Glutamate (R00734, EC 2.6.1.1, 2.6.1.9). Catalysed by aspartate aminotransferase: amb0555; histidinol-phosphate aminotransferase: amb0130, amb3974.
* L-Arogenate => L-Phenylalanine. L-Arogenate <=> L-Phenylalanine + H2O + CO2 (R00691, EC 4.2.1.51). Catalysed by prephenate dehydratase: amb4167; chorismate mutase / prephenate dehydratase: amb3973.
* L-Serine + L-Homocysteine => L-Cystathionine. L-Serine + L-Homocysteine <=> L-Cystathionine + H2O (R01290, EC 4.2.1.22). Catalysed by cystathionine beta-synthase: amb1053, amb1847.
* D-Ribose 5-phosphate => 5-Phospho-alpha-D-ribose 1-diphosphate. ATP + D-Ribose 5-phosphate <=> AMP + 5-Phospho-alpha-D-ribose 1-diphosphate (R01049, EC 2.7.6.1). Catalysed by ribose-phosphate pyrophosphokinase: amb0590.
* Pyruvate => Oxaloacetate. ATP + Pyruvate + HCO3- <=> ADP + Orthophosphate + Oxaloacetate (R00344, EC 6.4.1.1). Catalysed by pyruvate carboxylase: amb0239.
* 3-Methyl-2-oxobutanoic acid => alpha-Isopropylmalate. alpha-Isopropylmalate + CoA <=> Acetyl-CoA + 3-Methyl-2-oxobutanoic acid + H2O (R01213, EC 2.3.3.13). Catalysed by 2-isopropylmalate synthase: amb2130, amb3468, amb3512.
* alpha-Isopropylmalate => (2R,3S)-3-Isopropylmalate. (2R,3S)-3-Isopropylmalate <=> alpha-Isopropylmalate (R10170, EC 4.2.1.33). Catalysed by 3-isopropylmalate/(R)-2-methylmalate dehydratase large subunit: amb4067; 3-isopropylmalate/(R)-2-methylmalate dehydratase small subunit: amb4068.
* (2R,3S)-3-Isopropylmalate => 4-Methyl-2-oxopentanoate. (2R,3S)-3-Isopropylmalate + NAD+ <=> 4-Methyl-2-oxopentanoate + CO2 + NADH + H+ (R10052, EC 1.1.1.85). Catalysed by 3-isopropylmalate dehydrogenase: amb4069.
* L-Aspartate <=> Oxaloacetate. L-Aspartate + 2-Oxoglutarate <=> Oxaloacetate + L-Glutamate (R00355, EC 2.6.1.1). Catalysed by aspartate aminotransferase: amb0555.
* L-Aspartate => L-Asparagine. ATP + L-Aspartate + L-Glutamine + H2O <=> AMP + Diphosphate + L-Asparagine + L-Glutamate (R00578, EC 6.3.5.4). Catalysed by asparagine synthase (glutamine-hydrolysing): amb0042, amb0105, amb0119, amb1266, amb1462, amb4020.
* L-Glutamate => L-Glutamine. ATP + L-Glutamate + Ammonia <=> ADP + Orthophosphate + L-Glutamine (R00253, EC 6.3.1.2). Catalysed by glutamine synthetase: amb0696.
* L-Glutamine => L-Glutamate. 2 L-Glutamate + NADP+ <=> L-Glutamine + 2-Oxoglutarate + NADPH + H+ (R00114, EC 1.4.1.13). Catalysed by glutamate synthase (NADPH) large chain: amb0521, amb2331; glutamate synthase (NADPH) small chain: amb0522, amb2332.
* Glycine <=> L-Serine. 5,10-Methylenetetrahydrofolate + Glycine + H2O <=> Tetrahydrofolate + L-Serine (R00945, EC 2.1.2.1). Catalysed by glycine hydroxymethyltransferase: amb2339.
* (S)-1-Pyrroline-5-carboxylate => L-Proline. L-Proline + NAD+ <=> (S)-1-Pyrroline-5-carboxylate + NADH + H+ (R01248, EC 1.5.1.2). Catalysed by pyrroline-5-carboxylate reductase: amb0545.
* O-Phospho-L-serine => L-Cysteine. O-Phospho-L-serine + Hydrogen sulfide <=> L-Cysteine + Orthophosphate (R07274, EC 2.5.1.47). Catalysed by cysteine synthase: amb0199, amb1300.
* L-Histidinol => L-Histidine. L-Histidinol + 2 NAD+ + H2O <=> L-Histidine + 2 NADH + 2 H+ (R01158, EC 1.1.1.23). Catalysed by histidinol dehydrogenase: amb3342.
* L-Leucine <=> 4-Methyl-2-oxopentanoate. L-Leucine + 2-Oxoglutarate <=> 4-Methyl-2-oxopentanoate + L-Glutamate (R01090, EC 2.6.1.42). Catalysed by branched-chain amino acid aminotransferase: amb0551.

Modules complete in this genome:
* Valine/isoleucine biosynthesis, pyruvate => valine / 2-oxobutanoate => isoleucine (M00019)
* Serine biosynthesis, glycerate-3P => serine (M00020)
* Cysteine biosynthesis, serine => cysteine (M00021)
* Shikimate pathway, phosphoenolpyruvate + erythrose-4P => chorismate (M00022)
* Tryptophan biosynthesis, chorismate => tryptophan (M00023)
* Histidine biosynthesis, PRPP => histidine (M00026)
* Ornithine biosynthesis, glutamate => ornithine (M00028)
* Citrate cycle, first carbon oxidation, oxaloacetate => 2-oxoglutarate (M00010)
* Glycolysis, core module involving three-carbon compounds (M00002)
* PRPP biosynthesis, ribose-5P => PRPP (M00005)
* Proline biosynthesis, glutamate => proline (M00015)
* Threonine biosynthesis, aspartate => homoserine => threonine (M00018)
* Leucine biosynthesis, 2-oxoisovalerate => 2-oxoisocaproate (M00432)
* Arginine biosynthesis, ornithine => arginine (M00844)
